One subsystem of bin24.fa_assembly.RAST.mdl (vicru93/Community-scale-metabolic-modelling-in-AD), a genome-scale metabolic model of an organism or community that the file does not name: 3 reactions and 6 genes.
The model file names no subsystems; reactions are grouped by the subsystem or pathway that their identifiers have in BiGG, VMH, KEGG or MetaCyc, so a group may be only a fragment of its pathway.

1. L-aspartate 1-carboxy-lyase (beta-alanine-forming), EC 4.1.1.11, 4.1.1.15
   L-Aspartate + H+ -> CO2 + beta-Alanine  (cytosol)
   Genes: bin24.fa_assembly.RAST.CDS.951_mRNA and bin24.fa_assembly.RAST.CDS.951
   Rhea 19498, 19500; KEGG R00489; MetaNetX MNXR96077

2. 3-aminopropanal:NAD+ oxidoreductase, EC 1.2.1.-, 1.2.1.19, 1.2.1.3, 1.2.1.5
   NADH + 2 H+ + beta-Alanine <-> H2O + NAD + 3-Aminopropanal  (cytosol)
   Genes: bin24.fa_assembly.RAST.CDS.1756 and bin24.fa_assembly.RAST.CDS.1756_mRNA
   Rhea 30698; KEGG R00904; MetaNetX MNXR95748

3. (R)-Pantoate:beta-alanine ligase (AMP-forming), EC 6.3.2.1
   ATP + beta-Alanine + Pantoate -> PPi + AMP + 2 H+ + PAN  (cytosol)
   Genes: bin24.fa_assembly.RAST.CDS.771_mRNA and bin24.fa_assembly.RAST.CDS.771
   Rhea 10915, 10913; KEGG R02473; MetaNetX MNXR102345, MNXR139115

Genes: bin24.fa_assembly.RAST.CDS.951_mRNA, bin24.fa_assembly.RAST.CDS.951, bin24.fa_assembly.RAST.CDS.1756, bin24.fa_assembly.RAST.CDS.1756_mRNA, bin24.fa_assembly.RAST.CDS.771_mRNA, bin24.fa_assembly.RAST.CDS.771

Subsystem: beta-Alanine metabolism